Cardiolipin Biosynthesis CL(8:0/8:0/15:0/20:0) (SMP0288445)

Organism: Homo sapiens
Category: Metabolite Pathway / Metabolic

Description
Cardiolipin (CL) is an important component of the inner mitochondrial membrane where it constitutes about 20% of the total lipid composition. It is essential for the optimal function of numerous enzymes that are involved in mitochondrial energy metabolism (Wikipedia). Cardiolipin biosynthesis occurs mainly in the mitochondria, but there also exists an alternative synthesis route for CDP-diacylglycerol that takes place in the endoplasmic reticulum. This second route may supplement this pathway. All membrane-localized enzymes are coloured dark green in the image. First, dihydroxyacetone phosphate (or glycerone phosphate) from glycolysis is used by the cytosolic enzyme glycerol-3-phosphate dehydrogenase [NAD(+)] to synthesize sn-glycerol 3-phosphate. Second, the mitochondrial outer membrane enzyme glycerol-3-phosphate acyltransferase esterifies an acyl-group to the sn-1 position of sn-glycerol 3-phosphate to form 1-acyl-sn-glycerol 3-phosphate (lysophosphatidic acid or LPA). Third, the enzyme 1-acyl-sn-glycerol-3-phosphate acyltransferase converts LPA into phosphatidic acid (PA or 1,2-diacyl-sn-glycerol 3-phosphate) by esterifying an acyl-group to the sn-2 position of the glycerol backbone. PA is then transferred to the inner mitochondrial membrane to continue cardiolipin synthesis. Fourth, magnesium-dependent phosphatidate cytidylyltransferase catalyzes the conversion of PA into CDP-diacylglycerol. Fifth, CDP-diacylglycerol--glycerol-3-phosphate 3-phosphatidyltransferase synthesizes phosphatidylglycerophosphate (PGP). Sixth, phosphatidylglycerophosphatase and protein-tyrosine phosphatase dephosphorylates PGP to form phosphatidylglycerol (PG). Last, cardiolipin synthase catalyzes the synthesis of cardiolipin by transferring a phosphatidyl group from a second CDP-diacylglycerol to PG. It requires a divalent metal cation cofactor.

Reactions among these elements
1. Dihydroxyacetone phosphate + NADH => Glycerol 3-phosphate + NAD; enzyme: Glycerol-3-phosphate dehydrogenase [NAD(+)], cytoplasmic (GPD1)
2. Octanoyl-CoA + Glycerol 3-phosphate => Coenzyme A + LysoPA(8:0/0:0); enzyme: Glycerol-3-phosphate acyltransferase (GPAM)
3. LysoPA(8:0/0:0) + Octanoyl-CoA => Coenzyme A + PA(8:0/8:0); enzyme: 1-Acyl-sn-glycerol-3-phosphate acyltransferase epsilon

Proteins
Glycerol-3-phosphate dehydrogenase [NAD(+)], cytoplasmic (GPD1, P21695); 1-Acyl-sn-glycerol-3-phosphate acyltransferase epsilon (AGPAT5, Q9NUQ2); Phosphatidate cytidylyltransferase 2 (CDS2, O95674); CDP-diacylglycerol--glycerol-3-phosphate 3-phosphatidyltransferase, mitochondrial (PGS1, Q32NB8); Phosphatidylglycerophosphatase and protein-tyrosine phosphatase 1 (PTPMT1, Q8WUK0); Cardiolipin synthase (CRLS1, Q9UJA2); Glycerol-3-phosphate acyltransferase

Genes in the diagram
GPAM

Metabolites
CDP-DG(15:0/20:0); Coenzyme A; Cytidine monophosphate; Cytidine triphosphate; Dihydroxyacetone phosphate; Glycerol 3-phosphate; Hydrogen Ion; LysoPA(8:0/0:0); NAD; NADH; Octanoyl-CoA; PA(8:0/8:0); PG(16:0/16:0); Phosphate; Pyrophosphate; Water

References
PMID 16678169, PMID 21173190, PMID 22409430, PMID 16460752, PMID 24549054, PMID 7772607, PMID 14702039, PMID 17974005